Alcanivorax-pacificus (paromita98/RECONSTRUCTION-OF-GENOME-SCALE-METABOLIC-MODEL): glutathione degradation (DUG pathway-yeast)
Organism: Isoalcanivorax pacificus
13 reactions and 2 genes.

reaction | equation | compartment | EC | gene rule | PMID
glutathione gamma-glutamylaminopeptidase | H2O + GSH -> L-Glutamate + Cys-Gly | cytosol | 3.4.19.13 | NZ_CP004387_1_117918_116449 | -
L-alanyl-gamma-L-glutamate peptidase | H2O + L-alanine-L-glutamate <-> L-Glutamate + L-Alanine | cytosol | 3.4.13.18 | NZ_CP004387_1_757253_755775 | -
L-cysteinylglycine dipeptidase | H2O + Cys-Gly -> Glycine + L-Cysteine | cytosol | 3.4.11.1, 3.4.1.1 | NZ_CP004387_1_757253_755775 | -
Nalpha-(beta-alanyl)-L-histidine hydrolase | H2O + Carnosine <-> beta-Alanine + L-Histidine | cytosol | 3.4.13.18 | NZ_CP004387_1_757253_755775 | -
alpha-Aminobutyryl histidine hydrolase | H2O + Homocarnosine <-> L-Histidine + GABA | cytosol | 3.4.13.18 | NZ_CP004387_1_757253_755775 | -
aminopeptidase | H2O + ala-L-asp-L -> L-Alanine + L-Aspartate | cytosol | 3.4.13.18 | NZ_CP004387_1_757253_755775 | -
aminopeptidase | H2O + Gly-Met -> L-Methionine + Glycine | cytosol | 3.4.13.18 | NZ_CP004387_1_757253_755775 | -
aminopeptidase | H2O + gly-asp-L -> L-Aspartate + Glycine | cytosol | 3.4.13.18 | NZ_CP004387_1_757253_755775 | -
aminopeptidase | H2O + Ala-Gln -> L-Glutamine + L-Alanine | cytosol | 3.4.13.18 | NZ_CP004387_1_757253_755775 | -
aminopeptidase | H2O + L-alanylglycine -> L-Alanine + Glycine | cytosol | 3.4.13.18 | NZ_CP004387_1_757253_755775 | -
aminopeptidase | H2O + Ala-His -> L-Alanine + L-Histidine | cytosol | 3.4.13.18 | NZ_CP004387_1_757253_755775 | -
aminopeptidase | H2O + Ala-Leu -> L-Alanine + L-Leucine | cytosol | 3.4.13.18 | NZ_CP004387_1_757253_755775 | -
aminopeptidase | H2O + Gly-Gln -> L-Glutamine + Glycine | cytosol | 3.4.13.18 | NZ_CP004387_1_757253_755775 | -